Alanine and Aspartate Metabolism in an organism or community that the file does not name
Subsystem of mutant_ilvE (IdunBurgos/SteadierCom-Case-Studies), a genome-scale metabolic model of an organism or community that the file does not name. It holds 9 reactions and 13 genes.
The model file names no subsystems; reactions are grouped by the subsystem or pathway that their identifiers have in BiGG, VMH, KEGG or MetaCyc, so a group may be only a fragment of its pathway.

reaction | equation | compartment | EC | gene rule | PMID
Alanine racemase | L-Alanine <=> D-Alanine | cytosol | 5.1.1.1 | dadX or alr | -
D-Amino acid dehydrogenase | D-Alanine + FAD + H2O => FADH2 + Ammonium + Pyruvate | cytosol | 1.4.99.1 | dadA | -
L-alanine transaminase | 2-Oxoglutarate + L-Alanine <=> L-Glutamate + Pyruvate | cytosol | 2.6.1.2 | alaA or alaC | -
Aspartate transaminase | 2-Oxoglutarate + L-Aspartate <=> L-Glutamate + Oxaloacetate | cytosol | 2.6.1.1 | aspC or tyrB | -
L-asparaginase | L-Asparagine + H2O => L-Aspartate + Ammonium | periplasm | 3.5.1.38, 3.5.5.4, 3.5.1.1 | ansB | -
L-aspartase | L-Aspartate => Fumarate + Ammonium | cytosol | 4.3.1.1 | aspA | -
L-asparaginase | L-Asparagine + H2O => L-Aspartate + Ammonium | cytosol | 3.5.1.38, 3.5.5.4, 3.5.1.1 | ansA or iaaA | -
Asparagine synthetase | L-Aspartate + ATP + Ammonium => AMP + L-Asparagine + H+ + Diphosphate | cytosol | 6.3.1.1, 6.3.5.4 | asnA or asnB | -
Asparagine synthase (glutamine-hydrolysing) | L-Aspartate + ATP + L-Glutamine + H2O => AMP + L-Asparagine + L-Glutamate + H+ + Diphosphate | cytosol | 6.3.5.4 | asnB | -